GCA_040096145.1 (dienerlab/2026_strain_course): S-adenosyl-L-methionine cycle II
Organism: an organism or community that the file does not name
4 reactions and 3 genes.

1. 5-Methyltetrahydropteroyltri-L-glutamate:L-homocysteine S-methyltransferase, EC 2.1.1.14
   Homocysteine + 5-Methyltetrahydropteroyltri-L-glutamate => L-Methionine + Tetrahydropteroyltri-L-glutamate  (cytosol)
   Genes: JBBMFH010000018_1_37
   KEGG R04405; MetaNetX MNXR101555

2. ATP:L-methionine S-adenosyltransferase, EC 2.5.1.6
   H2O + ATP + L-Methionine => PPi + Phosphate + H+ + S-Adenosyl-L-methionine  (cytosol)
   Genes: JBBMFH010000016_1_68
   KEGG R00177; MetaNetX MNXR101407

3. 5-methyltetrahydropteroyltri-L-glutamate:L-selenohomocysteine Se-methyltransferase, EC 2.1.1.13
   5-Methyltetrahydropteroyltri-L-glutamate + Selenohomocysteine <=> Tetrahydropteroyltri-L-glutamate + Selenomethionine  (cytosol)
   Genes: JBBMFH010000018_1_37 or JBBMFH010000030_1_49

4. ATP:L-selenomethione S-adenosyltransferase, EC 2.5.1.6
   H2O + ATP + Selenomethionine => PPi + Phosphate + H+ + Se-Adenosylselenomethionine  (cytosol)
   Genes: JBBMFH010000016_1_68
   KEGG R04771; MetaNetX MNXR104321